Pathway: Lysine biosynthesis - Chlamydia trachomatis RC-L2/55
KEGG pathway ctrc00300
Organism: Chlamydia trachomatis RC-L2/55 (Prokaryotes > Bacteria > Chlamydiota > Chlamydia)
Derived from the reference map by orthology, which does not show that the pathway is active here.
Only part of this genome's gene assignments is listed here.
Class: Metabolism > Amino acid metabolism

[Lysine biosynthesis, DAP aminotransferase pathway, aspartate => lysine (module M00527, partly present)]
1. L-Aspartate => 4-Phospho-L-aspartate. ATP + L-Aspartate <=> ADP + 4-Phospho-L-aspartate (R00480, EC 2.7.2.4). Catalysed by aspartate kinase: CTRC55_01895.
2. 4-Phospho-L-aspartate => L-Aspartate 4-semialdehyde. L-Aspartate 4-semialdehyde + Orthophosphate + NADP+ <=> 4-Phospho-L-aspartate + NADPH + H+ (R02291, EC 1.2.1.11). Catalysed by aspartate-semialdehyde dehydrogenase: CTRC55_01900.
3. L-Aspartate 4-semialdehyde => (2S,4S)-4-Hydroxy-2,3,4,5-tetrahydrodipicolinate. L-Aspartate 4-semialdehyde + Pyruvate <=> (2S,4S)-4-Hydroxy-2,3,4,5-tetrahydrodipicolinate + H2O (R10147, EC 4.3.3.7). Catalysed by 4-hydroxy-tetrahydrodipicolinate synthase: CTRC55_01890.
4. (2S,4S)-4-Hydroxy-2,3,4,5-tetrahydrodipicolinate => 2,3,4,5-Tetrahydrodipicolinate. 2,3,4,5-Tetrahydrodipicolinate + NAD+ + H2O <=> (2S,4S)-4-Hydroxy-2,3,4,5-tetrahydrodipicolinate + NADH + H+ (R04198, EC 1.17.1.8). Catalysed by 4-hydroxy-tetrahydrodipicolinate reductase: CTRC55_01905. Alternatively: 2,3,4,5-Tetrahydrodipicolinate + NADP+ + H2O <=> (2S,4S)-4-Hydroxy-2,3,4,5-tetrahydrodipicolinate + NADPH + H+ (R04199, EC 1.17.1.8). Catalysed by 4-hydroxy-tetrahydrodipicolinate reductase: CTRC55_01905.
5. 2,3,4,5-Tetrahydrodipicolinate <=> LL-2,6-Diaminoheptanedioate. LL-2,6-Diaminoheptanedioate + 2-Oxoglutarate <=> 2,3,4,5-Tetrahydrodipicolinate + L-Glutamate + H2O (R07613, EC 2.6.1.83). Catalysed by LL-diaminopimelate aminotransferase: CTRC55_02040.
6. LL-2,6-Diaminoheptanedioate <=> meso-2,6-Diaminoheptanedioate (R02735, EC 5.1.1.7). Catalysed by diaminopimelate epimerase: dapF (CTRC55_02250).
7. meso-2,6-Diaminoheptanedioate => L-Lysine. Reaction R00451.

[Further reactions]
meso-2,6-Diaminoheptanedioate => UDP-N-acetylmuramoyl-L-alanyl-gamma-D-glutamyl-meso-2,6-diaminopimelate. ATP + UDP-N-acetylmuramoyl-L-alanyl-D-glutamate + meso-2,6-Diaminoheptanedioate <=> ADP + Orthophosphate + UDP-N-acetylmuramoyl-L-alanyl-gamma-D-glutamyl-meso-2,6-diaminopimelate (R02788, EC 6.3.2.13). Catalysed by UDP-N-acetylmuramoyl-L-alanyl-D-glutamate--2,6-diaminopimelate ligase: murE (CTRC55_01390).
UDP-N-acetylmuramoyl-L-alanyl-gamma-D-glutamyl-meso-2,6-diaminopimelate => UDP-N-acetylmuramoyl-L-alanyl-D-glutamyl-6-carboxy-L-lysyl-D-alanyl-D-alanine. ATP + UDP-N-acetylmuramoyl-L-alanyl-gamma-D-glutamyl-meso-2,6-diaminopimelate + D-Alanyl-D-alanine <=> ADP + Orthophosphate + UDP-N-acetylmuramoyl-L-alanyl-D-glutamyl-6-carboxy-L-lysyl-D-alanyl-D-alanine (R04617, EC 6.3.2.10). Catalysed by UDP-N-acetylmuramoyl-tripeptide--D-alanyl-D-alanine ligase: CTRC55_04015.
